Generated by homology with MetaCyc database (JunGeng/Microbiota-D3): TCA cycle VIII (helicobacter)
Organism: [Ruminococcus] lactaris ATCC 29176
3 reactions and 4 genes.

1. fumarase;fumarate hydratase;fumarase C;fumarase A;fumarase B, EC 4.2.1.2
   (S)-malate <=> fumarate + H2O  (system)
   Genes: NQ541_RS12375 [WP_005608275.1]
   Rhea 12463; KEGG R01082

2. citrate synthase, EC 2.3.3.16, 2.3.3.1
   acetyl-CoA + oxaloacetate + H2O => citrate + CoA + H+  (system)
   Genes: NQ541_RS11740 [WP_005609501.1] or NQ541_RS01255 [WP_005611037.1]
   Rhea 16846; KEGG R00351

3. isocitrate dehydrogenase;NADP-dependent isocitrate dehydrogenase;NADP+-dependent isocitrate dehydrogenase, EC 1.1.1.42
   NADP+ + D-threo-isocitrate <=> 2-oxoglutarate + CO2 + NADPH  (system)
   Genes: NQ541_RS06770 [WP_023923312.1]
   Rhea 19632; KEGG R00267